One subsystem of prepared_model (Unsaif/metabolic_modelling_advancements), a genome-scale metabolic model of Pseudomonas putida KT2440: 32 reactions and 12 genes.
The model file names no subsystems; reactions are grouped by the subsystem or pathway that their identifiers have in BiGG, VMH, KEGG or MetaCyc, so a group may be only a fragment of its pathway.

- GDP-D-mannose + H2O + 2 NAD+ => GDP D mannuronate + 3 H+ + 2 NADH in the cytosol. GDP mannose 6 dehydrogenase, encoded by algD.
- 5 GDP D mannuronate [cytosol] + H2O [cytosol] => 5 GDP [cytosol] + 5 H+ [periplasm] + Prealginate KT2440 beta 1 4 linked copolymers of beta D mannuronic acid 5 units [periplasm]. Prealginate biosynthesis from KT2440, encoded by alg44 and alg8 and algK and algX.
- 4 H2O + Prealginate KT2440 beta 1 4 linked copolymers of beta D mannuronic acid 5 units => 5 D Mannuronate in the periplasm. Alginate lyase, encoded by algL.
- D Mannuronate [periplasm] => D Mannuronate [extracellular space]. Alginate secretion  AlgE dependent, encoded by algE.
- H2O + Prealginate KT2440 beta 1 4 linked copolymers of beta D mannuronic acid 5 units => Dimmer of D mannuronate + Trimmer of D mannuronate in the periplasm. Alginate lyase, encoded by algL.
- Dimmer of D mannuronate [periplasm] => Dimmer of D mannuronate [extracellular space]. Alginate secretion  AlgE dependent, encoded by algE.
- Trimmer of D mannuronate [periplasm] => Trimmer of D mannuronate [extracellular space]. Alginate secretion  AlgE dependent, encoded by algE.
- Acetyl-CoA [cytosol] + Prealginate KT2440 beta 1 4 linked copolymers of beta D mannuronic acid 5 units [periplasm] => CoA [cytosol] + Polymer 5 units of D mannuronate 1units acetylated [periplasm]. O Acetylation of Alginate  2 units   acetyl coa dependent, encoded by algF and algI and algJ.
- Polymer 5 units of D mannuronate 1units acetylated <=> Alginate 1 units of acetylated D mannuronate and 4 units ofL guluronate in the periplasm. Alginate C5 mannuronate epimerase, encoded by algG.
- Alginate 1 units of acetylated D mannuronate and 4 units ofL guluronate [periplasm] => Alginate 1 units of acetylated D mannuronate and 4 units ofL guluronate [extracellular space]. Alginate secretion  AlgE dependent, encoded by algE.
- 2 Acetyl-CoA [cytosol] + Prealginate KT2440 beta 1 4 linked copolymers of beta D mannuronic acid 5 units [periplasm] => 2 CoA [cytosol] + Polymer 5 units of D mannuronate 2 units acetylated [periplasm]. O Acetylation of Alginate  2 units   acetyl coa dependent, encoded by algI and algJ.
- Polymer 5 units of D mannuronate 2 units acetylated <=> Alginate 2 units of acetylated D mannuronate and 3 units ofL guluronate in the periplasm. Alginate C5 mannuronate epimerase, encoded by algG.
- Alginate 2 units of acetylated D mannuronate and 3 units ofL guluronate [periplasm] => Alginate 2 units of acetylated D mannuronate and 3 units ofL guluronate [extracellular space]. Alginate secretion  AlgE dependent, encoded by algE.
- 3 Acetyl-CoA [cytosol] + Prealginate KT2440 beta 1 4 linked copolymers of beta D mannuronic acid 5 units [periplasm] => 3 CoA [cytosol] + Polymer 5 units of D mannuronate 3 units acetylated [periplasm]. O Acetylation of Alginate  3 units   acetyl coa dependent, encoded by algF and algI and algJ.
- Polymer 5 units of D mannuronate 3 units acetylated <=> Alginate 3 units of acetylated D mannuronate and 2 units ofL guluronate in the periplasm. Alginate C5 mannuronate epimerase, encoded by algG.
- Alginate 3 units of acetylated D mannuronate and 2 units ofL guluronate [periplasm] => Alginate 3 units of acetylated D mannuronate and 2 units ofL guluronate [extracellular space]. Alginate secretion  AlgE dependent, encoded by algE.
- 4 Acetyl-CoA [cytosol] + Prealginate KT2440 beta 1 4 linked copolymers of beta D mannuronic acid 5 units [periplasm] => 4 CoA [cytosol] + Polymer 5 units of D mannuronate 4 units acetylated [periplasm]. O Acetylation of Alginate  4 units   acetyl coa dependent, encoded by algF and algI and algJ.
- Polymer 5 units of D mannuronate 4 units acetylated <=> Alginate 4 units of acetylated D mannuronate and one unit ofL guluronate in the periplasm. Alginate C5 mannuronate epimerase, encoded by algG.
- Alginate 4 units of acetylated D mannuronate and one unit ofL guluronate [periplasm] => Alginate 4 units of acetylated D mannuronate and one unit ofL guluronate [extracellular space]. Alginate secretion  AlgE dependent, encoded by algE.
- 5 Acetyl-CoA [cytosol] + Prealginate KT2440 beta 1 4 linked copolymers of beta D mannuronic acid 5 units [periplasm] => Alginate 5 units of D mannuronate completelly acetylated [periplasm] + 5 CoA [cytosol]. O Acetylation of Alginate  5 units   acetyl coa dependent, encoded by algF and algI and algJ.
- Alginate 5 units of D mannuronate completelly acetylated [periplasm] => Alginate 5 units of D mannuronate completelly acetylated [extracellular space]. Alginate secretion  AlgE dependent, encoded by algE.
- Prealginate KT2440 beta 1 4 linked copolymers of beta D mannuronic acid 5 units <=> Beta 1 4 glycosidic 4 beta D mannuronic 1L guluronic acid in the periplasm. Alginate C5 mannuronate epimerase, encoded by algG.
- Beta 1 4 glycosidic 4 beta D mannuronic 1L guluronic acid [periplasm] => Beta 1 4 glycosidic 4 beta D mannuronic 1L guluronic acid [extracellular space]. Alginate secretion  AlgE dependent, encoded by algE.
- Prealginate KT2440 beta 1 4 linked copolymers of beta D mannuronic acid 5 units <=> Beta 1 4 glycosidic 3 beta D mannuronic 2L guluronic acid in the periplasm. Alginate C5 mannuronate epimerase, encoded by algG.
- Beta 1 4 glycosidic 3 beta D mannuronic 2L guluronic acid [periplasm] => Beta 1 4 glycosidic 3 beta D mannuronic 2L guluronic acid [extracellular space]. Alginate secretion  AlgE dependent, encoded by algE.
- Prealginate KT2440 beta 1 4 linked copolymers of beta D mannuronic acid 5 units <=> Beta 1 4 glycosidic 2 beta D mannuronic 3L guluronic acid in the periplasm. Alginate C5 mannuronate epimerase, encoded by algG.
- Beta 1 4 glycosidic 2 beta D mannuronic 3L guluronic acid [periplasm] => Beta 1 4 glycosidic 2 beta D mannuronic 3L guluronic acid [extracellular space]. Alginate secretion  AlgE dependent, encoded by algE.
- Prealginate KT2440 beta 1 4 linked copolymers of beta D mannuronic acid 5 units <=> Beta 1 4 glycosidic 1 beta D mannuronic 4L guluronic acid in the periplasm. Alginate C5 mannuronate epimerase, encoded by algG.
- Beta 1 4 glycosidic 1 beta D mannuronic 4L guluronic acid [periplasm] => Beta 1 4 glycosidic 1 beta D mannuronic 4L guluronic acid [extracellular space]. Alginate secretion  AlgE dependent, encoded by algE.
- Prealginate KT2440 beta 1 4 linked copolymers of beta D mannuronic acid 5 units <=> Prealginate KT2440 beta 1 4 linked copolymers of bL guluronic acid 5 units in the periplasm. Alginate C5 mannuronate epimerase, encoded by algG.
- Prealginate KT2440 beta 1 4 linked copolymers of bL guluronic acid 5 units [periplasm] => Prealginate KT2440 beta 1 4 linked copolymers of bL guluronic acid 5 units [extracellular space]. Alginate secretion  AlgE dependent, encoded by algE.
- GDP-4-dehydro-6-deoxy-D-mannose + H+ + NADPH => GDP D rhamnose + NADP+ in the cytosol. GDP 4 dehydro 6 deoxy D mannose reductase, encoded by rmd.

Subsystem: Alginate biosynthesis